One subsystem of AGORA2 Escherichia coli DEC15B, a genome-scale metabolic model of Escherichia coli DEC15B, version 2.01: 15 reactions and 19 genes.

1. Erythrose 4-phosphate dehydrogenase, EC 1.2.1.72
   D-Erythrose 4-phosphate + H2O + NAD+ ⇌ 4-Phospho-D-erythronate + 2 H+ + NADH  (cytosol)
   Genes: 868207.3.1514.peg

2. Erythronate 4-phosphate (4per) dehydrogenase, EC 1.1.1.290
   4-Phospho-D-erythronate + NAD+ ⇌ H+ + NADH + 2-Oxo-3-hydroxy-4-phosphobutanoate  (cytosol)
   Genes: 868207.3.2691_3.peg

3. O-Phospho-4-hydroxy-L-threonine:2-oxoglutarate aminotransferase, EC 2.6.1.52
   L-glutamate + 2-Oxo-3-hydroxy-4-phosphobutanoate ⇌ 2-Oxoglutarate + O-Phospho-4-hydroxy-L-threonine  (cytosol)
   Genes: 868207.3.791.peg

4. 4-Hydroxy-L-threonine synthase, EC 4.2.3.1
   H2O + O-Phospho-4-hydroxy-L-threonine → 4-Hydroxy-L-threonine + phosphate  (cytosol)
   Genes: BE29_RS00815 or WP_000781063.1

5. NAD-dependent threonine 4-phosphate dehydrogenase, EC 1.1.1.262
   NAD+ + O-Phospho-4-hydroxy-L-threonine ⇌ 2-Amino-3-oxo-4-phosphonooxybutyrate + H+ + NADH  (cytosol)
   Genes: 868207.3.5168_6.peg

6. 4-hydroxythreonine-4-phosphate dehydrogenase, EC 1.1.1.262
   2-Amino-3-oxo-4-phosphonooxybutyrate + H+ → 3-Amino-2-oxopropyl phosphate + CO2  (cytosol)
   Genes: BE29_RS00585

7. pyridoxine 5-phosphate synthase, EC 2.6.99.2
   3-Amino-2-oxopropyl phosphate + 1-deoxy-D-xylulose 5-phosphate → 2 H2O + H+ + Pyridoxine 5-phosphate + phosphate  (cytosol)
   Genes: 868207.3.2916.peg

8. Pyridoxine 5-Phosphate Oxidase, EC 1.4.3.5
   O2 + Pyridoxine 5-phosphate → Hydrogen peroxide + Pyridoxal 5-phosphate  (cytosol)
   Genes: 868207.3.1800.peg

9. Pyridoxal 5-Phosphate Phosphatase, EC 3.1.3.74
   H2O + Pyridoxal 5-phosphate → phosphate + Pyridoxal  (cytosol)
   Genes: 868207.3.597_16.peg

10. Pyridoxal Kinase, EC 2.7.1.35
   ATP + Pyridoxal → ADP + H+ + Pyridoxal 5-phosphate  (cytosol)
   Genes: 868207.3.1798_11.peg or 868207.3.2768_11.peg

11. pyridoxine 5-phosphate oxidase (anaerboic, EC 1.4.3.5
   NAD+ + Pyridoxine 5-phosphate → H+ + NADH + Pyridoxal 5-phosphate  (cytosol)

12. 4-(phosphonooxy)threonine:NAD oxidoreductase
   NAD+ + O-Phospho-4-hydroxy-L-threonine ⇌ 3-Amino-2-oxopropyl phosphate + CO2 + NADH  (cytosol)
   Genes: BE29_RS00585

13. Pyridoxamine Kinase, EC 2.7.1.35
   ATP + Pyridoxamine → ADP + H+ + Pyridoxamine 5-phosphate  (cytosol)
   Genes: (BE29_RS11480 or BE29_RS15830 or WP_000789751.1) or (WP_000241660.1 or BE29_RS00820)

14. Pyridoxamine 5-Phosphate Oxidase, EC 1.4.3.5
   H2O + O2 + Pyridoxamine 5-phosphate → Hydrogen peroxide + Ammonium + Pyridoxal 5-phosphate  (cytosol)
   Genes: BE29_RS15820 or WP_000634186.1

15. Pyridoxine Kinase, EC 2.7.1.35
   ATP + Pyridoxine → ADP + H+ + Pyridoxine 5-phosphate  (cytosol)
   Genes: (BE29_RS11480 or BE29_RS15830 or WP_000789751.1) or (WP_000241660.1 or BE29_RS00820)

Genes: BE29_RS00815, WP_000781063.1, BE29_RS00585, 868207.3.1514.peg, 868207.3.791.peg, 868207.3.1800.peg, 868207.3.2916.peg, 868207.3.2691_3.peg, 868207.3.5168_6.peg, BE29_RS15820, WP_000634186.1, BE29_RS11480, BE29_RS15830, WP_000789751.1, WP_000241660.1, BE29_RS00820, 868207.3.1798_11.peg, 868207.3.2768_11.peg, 868207.3.597_16.peg

Subsystem: Vitamin B6 metabolism